Flavobacterium_sp_A33_bc77_testmultiplegenomes (TheMEMOLab/SalmonMicrobialGenomeAtlas_SMGA), a genome-scale metabolic model of an organism or community that the file does not name: subsystems with one or two reactions

Benzoate degradation
- 3-Oxoadipate + Succinyl-CoA -> 3-Oxoadipyl-CoA + Succinate in the cytosol. 3-oxoadipate CoA-transferase (EC 2.8.3.6), encoded by Flavobacterium_sp._A33_bc77__testmultiplegenomes.RAST.CDS.2635 or Flavobacterium_sp._A33_bc77__testmultiplegenomes.RAST.CDS.2636.

Aminobenzoate degradation
- 4-nitrophenyl phosphate(2-) + Water -> proton + hydrogenphosphate + 4-Hydroxynitrobenzene, p-Nitrophenol in the cytosol. 4-Nitrophenyl phosphate phosphohydrolase, encoded by Flavobacterium_sp._A33_bc77__testmultiplegenomes.RAST.CDS.458 or Flavobacterium_sp._A33_bc77__testmultiplegenomes.RAST.CDS.3657 or Flavobacterium_sp._A33_bc77__testmultiplegenomes.RAST.CDS.3908 or Flavobacterium_sp._A33_bc77__testmultiplegenomes.RAST.CDS.3368 or Flavobacterium_sp._A33_bc77__testmultiplegenomes.RAST.CDS.69.
- Benzamide + Water -> benzoate + Ammonium in the cytosol. Acylamide aminohydrolase, encoded by Flavobacterium_sp._A33_bc77__testmultiplegenomes.RAST.CDS.70 or Flavobacterium_sp._A33_bc77__testmultiplegenomes.RAST.CDS.2295.

Nucleotide sugar metabolism
- dTTP + D-Glucose 1-phosphate + proton -> dTDP-glucose(2-) + Diphosphate in the cytosol. Glucose-1-Phosphate Thymidylyltransferase (EC 2.7.7.24), encoded by Flavobacterium_sp._A33_bc77__testmultiplegenomes.RAST.CDS.2472 or Flavobacterium_sp._A33_bc77__testmultiplegenomes.RAST.CDS.3216.
- dTDP-glucose(2-) -> dTDP-4-dehydro-6-deoxy-alpha-D-glucose(2-) + Water in the cytosol. DTDPglucose 4, 6-Dehydratase (EC 4.2.1.46), encoded by Flavobacterium_sp._A33_bc77__testmultiplegenomes.RAST.CDS.3214.

Miscellaneous
- Carbon dioxide + Water <-> proton + Bicarbonate in the cytosol. Carboxylic Acid Dissociation, encoded by Flavobacterium_sp._A33_bc77__testmultiplegenomes.RAST.CDS.3752 or Flavobacterium_sp._A33_bc77__testmultiplegenomes.RAST.CDS.3720.

Inorganic ion metabolism
- Mercury + Nicotinamide adenine dinucleotide phosphate <-> proton + Hg2+ + Nicotinamide adenine dinucleotide phosphate - reduced in the cytosol. Hg:NADP+ oxidoreductase, encoded by Flavobacterium_sp._A33_bc77__testmultiplegenomes.RAST.CDS.3839.

Geraniol degradation
- 3-Hydroxy-3-(4-methylpent-3-en-1-yl)glutaryl-CoA <-> 7-Methyl-3-oxo-6-octenoyl-CoA + Acetate in the cytosol. 3-hydroxy-3-(4-methylpent-3-en-1-yl)glutaryl-CoA acetate-lyase, encoded by Flavobacterium_sp._A33_bc77__testmultiplegenomes.RAST.CDS.3703.

Nitrogen metabolism
- Nicotinamide adenine dinucleotide - reduced + 2 Nitric oxide + 2 O2 -> proton + Nicotinamide adenine dinucleotide + 2 Nitrate in the cytosol. nitric oxide dioxygenase (EC 1.14.12.17), encoded by Flavobacterium_sp._A33_bc77__testmultiplegenomes.RAST.CDS.1625.
- Nicotinamide adenine dinucleotide phosphate - reduced + 2 Nitric oxide + 2 O2 -> proton + Nicotinamide adenine dinucleotide phosphate + 2 Nitrate in the cytosol. nitric oxide dioxygenase (EC 1.14.12.17), encoded by Flavobacterium_sp._A33_bc77__testmultiplegenomes.RAST.CDS.1625.

Oxidative phosphorylation
- Water + Diphosphate -> proton + 2 hydrogenphosphate in the cytosol. Inorganic Diphosphatase (EC 3.6.1.1), encoded by Flavobacterium_sp._A33_bc77__testmultiplegenomes.RAST.CDS.3001.

Selenoamino acid metabolism
- ATP + Water + selenomethionine -> hydrogenphosphate + Diphosphate + Se-Adenosylselenomethionine in the cytosol. Selenomethionine Adenosyltransferase (EC 2.5.1.6), encoded by Flavobacterium_sp._A33_bc77__testmultiplegenomes.RAST.CDS.3006.

CoA catabolism
- N-[(R)-pantothenoyl]-L-cysteinate + ATP <-> N-((R)-4-Phosphopantothenoyl)-L-cysteine + ADP + proton in the cytosol. ATP:Pantothenate 4-Phosphotransferase (EC 2.7.1.33), encoded by Flavobacterium_sp._A33_bc77__testmultiplegenomes.RAST.CDS.2952.